# Cardiolipin Biosynthesis CL(20:2(11Z,14Z)/16:0/18:4(6Z,9Z,12Z,15Z)/20:4(5Z,8Z,11Z,14Z)) (SMP0661236)

Organism: Rattus norvegicus
Category: Metabolite Pathway / Metabolic

## Description
Cardiolipin (CL) is an important component of the inner mitochondrial membrane where it constitutes about 20% of the total lipid composition. It is essential for the optimal function of numerous enzymes that are involved in mitochondrial energy metabolism (Wikipedia). Cardiolipin biosynthesis occurs mainly in the mitochondria, but there also exists an alternative synthesis route for CDP-diacylglycerol that takes place in the endoplasmic reticulum. This second route may supplement this pathway. All membrane-localized enzymes are coloured dark green in the image. First, dihydroxyacetone phosphate (or glycerone phosphate) from glycolysis is used by the cytosolic enzyme glycerol-3-phosphate dehydrogenase [NAD(+)] to synthesize sn-glycerol 3-phosphate. Second, the mitochondrial outer membrane enzyme glycerol-3-phosphate acyltransferase esterifies an acyl-group to the sn-1 position of sn-glycerol 3-phosphate to form 1-acyl-sn-glycerol 3-phosphate (lysophosphatidic acid or LPA). Third, the enzyme 1-acyl-sn-glycerol-3-phosphate acyltransferase converts LPA into phosphatidic acid (PA or 1,2-diacyl-sn-glycerol 3-phosphate) by esterifying an acyl-group to the sn-2 position of the glycerol backbone. PA is then transferred to the inner mitochondrial membrane to continue cardiolipin synthesis. Fourth, magnesium-dependent phosphatidate cytidylyltransferase catalyzes the conversion of PA into CDP-diacylglycerol. Fifth, CDP-diacylglycerol--glycerol-3-phosphate 3-phosphatidyltransferase synthesizes phosphatidylglycerophosphate (PGP). Sixth, phosphatidylglycerophosphatase and protein-tyrosine phosphatase dephosphorylates PGP to form phosphatidylglycerol (PG). Last, cardiolipin synthase catalyzes the synthesis of cardiolipin by transferring a phosphatidyl group from a second CDP-diacylglycerol to PG. It requires a divalent metal cation cofactor.

## References
PMID 15057822, PMID 22673903, PMID 15489334, PMID 15632090